A KEGG organism pathway
Organism: Corynebacterium glutamicum SCgG1 (Prokaryotes > Bacteria > Actinomycetota > Corynebacterium)
Projected from a reference pathway through KEGG orthologs, so not all of it need apply to this organism.

## Reactions
- 2-Bromomaleylacetate => 2-Maleylacetate. 2-Bromomaleylacetate + NADH + H+ <=> 2-Maleylacetate + NAD+ + Bromide (R07781, EC 1.3.1.32). Catalysed by maleylacetate reductase: C624_06620, C624_14995.
- 2-Fluorobenzoate => 2-Fluorocyclohexadiene-cis,cis-1,2-diol-1-carboxylate. 2-Fluorobenzoate + NADH + H+ + Oxygen <=> 2-Fluorocyclohexadiene-cis,cis-1,2-diol-1-carboxylate + NAD+ (R08100, EC 1.14.12.10). Catalysed by benzoate/toluate 1,2-dioxygenase subunit alpha: C624_11670; benzoate/toluate 1,2-dioxygenase subunit beta: C624_11675; benzoate/toluate 1,2-dioxygenase reductase component: C624_11680.
- 2-Fluorobenzoate => 6-Fluorocyclohexadiene-cis,cis-1,2-diol-1-carboxylate. 2-Fluorobenzoate + NADH + H+ + Oxygen <=> 6-Fluorocyclohexadiene-cis,cis-1,2-diol-1-carboxylate + NAD+ (R08101, EC 1.14.12.10). Catalysed by benzoate/toluate 1,2-dioxygenase subunit alpha: C624_11670; benzoate/toluate 1,2-dioxygenase subunit beta: C624_11675; benzoate/toluate 1,2-dioxygenase reductase component: C624_11680.
- 3-Fluorocatechol => 2-Fluoro-cis,cis-muconate. 3-Fluorocatechol + Oxygen <=> 2-Fluoro-cis,cis-muconate (R08114, EC 1.13.11.1). Catalysed by catechol 1,2-dioxygenase: C624_11665.
- 4-Fluorocatechol => 3-Fluoro-cis,cis-muconate. 4-Fluorocatechol + Oxygen <=> 3-Fluoro-cis,cis-muconate (R08115, EC 1.13.11.1). Catalysed by catechol 1,2-dioxygenase: C624_11665.
- 3-Fluoro-cis,cis-muconate <=> 4-Fluoromuconolactone (R08116, EC 5.5.1.1). Catalysed by muconate cycloisomerase: C624_11660.
- 3-Fluorobenzoate => 3-Fluorocyclohexadiene-cis,cis-1,2-diol-1-carboxylate. 3-Fluorobenzoate + NADH + Oxygen + H+ <=> 3-Fluorocyclohexadiene-cis,cis-1,2-diol-1-carboxylate + NAD+ (R08108, EC 1.14.12.10). Catalysed by benzoate/toluate 1,2-dioxygenase subunit alpha: C624_11670; benzoate/toluate 1,2-dioxygenase subunit beta: C624_11675; benzoate/toluate 1,2-dioxygenase reductase component: C624_11680.
- 3-Fluorocyclohexadiene-cis,cis-1,2-diol-1-carboxylate => 3-Fluorocatechol. 3-Fluorocyclohexadiene-cis,cis-1,2-diol-1-carboxylate + NAD+ <=> 3-Fluorocatechol + NADH + CO2 + H+ (R08111, EC 1.3.1.25). Catalysed by dihydroxycyclohexadiene carboxylate dehydrogenase: benD (C624_11685).
- 3-Fluorobenzoate => 5-Fluorocyclohexadiene-cis,cis-1,2-diol-1-carboxylate. 3-Fluorobenzoate + NADH + H+ + Oxygen <=> 5-Fluorocyclohexadiene-cis,cis-1,2-diol-1-carboxylate + NAD+ (R08109, EC 1.14.12.10). Catalysed by benzoate/toluate 1,2-dioxygenase subunit alpha: C624_11670; benzoate/toluate 1,2-dioxygenase subunit beta: C624_11675; benzoate/toluate 1,2-dioxygenase reductase component: C624_11680.
- 5-Fluorocyclohexadiene-cis,cis-1,2-diol-1-carboxylate => 4-Fluorocatechol. 5-Fluorocyclohexadiene-cis,cis-1,2-diol-1-carboxylate + NAD+ <=> 4-Fluorocatechol + NADH + CO2 + H+ (R08112, EC 1.3.1.25). Catalysed by dihydroxycyclohexadiene carboxylate dehydrogenase: benD.
- 4-Fluorobenzoate => 4-Fluorocyclohexadiene-cis,cis-1,2-diol-1-carboxylate. 4-Fluorobenzoate + NADH + H+ + Oxygen <=> 4-Fluorocyclohexadiene-cis,cis-1,2-diol-1-carboxylate + NAD+ (R08110, EC 1.14.12.10). Catalysed by benzoate/toluate 1,2-dioxygenase subunit alpha: C624_11670; benzoate/toluate 1,2-dioxygenase subunit beta: C624_11675; benzoate/toluate 1,2-dioxygenase reductase component: C624_11680.
- 4-Fluorocyclohexadiene-cis,cis-1,2-diol-1-carboxylate => 4-Fluorocatechol. 4-Fluorocyclohexadiene-cis,cis-1,2-diol-1-carboxylate + NAD+ <=> 4-Fluorocatechol + NADH + CO2 + H+ (R08113, EC 1.3.1.25). Catalysed by dihydroxycyclohexadiene carboxylate dehydrogenase: benD.

Name of this pathway: Fluorobenzoate degradation - Corynebacterium glutamicum SCgG1
KEGG pathway cgs00364
Class: Metabolism > Xenobiotics biodegradation and metabolism
